C_symbiosum (DriesClose/Validation-PaRMMoSaHN): L-tryptophan biosynthesis
Organism: an organism or community that the file does not name
7 reactions and 8 genes.

reaction | equation | compartment | EC | gene rule | PMID
rxn00726_c0: chorismate pyruvate-lyase (amino-accepting; anthranilate-forming) | NH3 + Chorismate => H2O + H+ + Pyruvate + Anthranilate | cytosol | 4.1.3.27 | NOEMGP_16625 and NOEMGP_16630 | -
rxn00791_c0: N-(5-Phospho-D-ribosyl)anthranilate:pyrophosphate phosphoribosyl-transferase | PRPP + Anthranilate => PPi + H+ + N-5-phosphoribosyl-anthranilate | cytosol | 2.4.2.18 | NOEMGP_16620 | -
rxn02508_c0: N-(5-Phospho-beta-D-ribosyl)anthranilate ketol-isomerase | N-5-phosphoribosyl-anthranilate <=> 1-(2-carboxyphenylamino)-1-deoxyribulose 5-phosphate | cytosol | 5.3.1.24 | NOEMGP_16610 | -
rxn02507_c0: 1-(2-Carboxyphenylamino)-1-deoxy-D-ribulose-5-phosphate carboxy-lyase(cyclizing) | H+ + 1-(2-carboxyphenylamino)-1-deoxyribulose 5-phosphate => H2O + CO2 + Indoleglycerol phosphate | cytosol | 4.1.1.48 | NOEMGP_16615 | -
rxn01682_c0: (1S,2R)-1-C-(indol-3-yl)glycerol 3-phosphate D-glyceraldehyde-3-phosphate-lyase | Indoleglycerol phosphate <=> indol + Glyceraldehyde3-phosphate | cytosol | 4.2.1.20 | NOEMGP_16600 and (NOEMGP_16605 or NOEMGP_17630) | -
rxn00474_c0: L-serine hydro-lyase (adding indole; L-tryptophan-forming) | L-Serine + indol => H2O + L-Tryptophan | cytosol | 4.2.1.20 | NOEMGP_16600 and (NOEMGP_16605 or NOEMGP_17630) | -
rxn00727_c0: Chorismate pyruvate-lyase (amino-accepting) | L-Glutamine + Chorismate => H+ + Pyruvate + L-Glutamate + Anthranilate | cytosol | 4.1.3.27 | NOEMGP_16625 and NOEMGP_16630 | -